Cardiolipin Biosynthesis CL(i-14:0/16:0/16:0/a-21:0) (SMP0687097)

Organism: Rattus norvegicus
Category: Metabolite Pathway / Metabolic
Propagated by homology from SMP0235649

Summary
Cardiolipin (CL) is an important component of the inner mitochondrial membrane where it constitutes about 20% of the total lipid composition. It is essential for the optimal function of numerous enzymes that are involved in mitochondrial energy metabolism (Wikipedia). Cardiolipin biosynthesis occurs mainly in the mitochondria, but there also exists an alternative synthesis route for CDP-diacylglycerol that takes place in the endoplasmic reticulum. This second route may supplement this pathway. All membrane-localized enzymes are coloured dark green in the image. First, dihydroxyacetone phosphate (or glycerone phosphate) from glycolysis is used by the cytosolic enzyme glycerol-3-phosphate dehydrogenase [NAD(+)] to synthesize sn-glycerol 3-phosphate. Second, the mitochondrial outer membrane enzyme glycerol-3-phosphate acyltransferase esterifies an acyl-group to the sn-1 position of sn-glycerol 3-phosphate to form 1-acyl-sn-glycerol 3-phosphate (lysophosphatidic acid or LPA). Third, the enzyme 1-acyl-sn-glycerol-3-phosphate acyltransferase converts LPA into phosphatidic acid (PA or 1,2-diacyl-sn-glycerol 3-phosphate) by esterifying an acyl-group to the sn-2 position of the glycerol backbone. PA is then transferred to the inner mitochondrial membrane to continue cardiolipin synthesis. Fourth, magnesium-dependent phosphatidate cytidylyltransferase catalyzes the conversion of PA into CDP-diacylglycerol. Fifth, CDP-diacylglycerol--glycerol-3-phosphate 3-phosphatidyltransferase synthesizes phosphatidylglycerophosphate (PGP). Sixth, phosphatidylglycerophosphatase and protein-tyrosine phosphatase dephosphorylates PGP to form phosphatidylglycerol (PG). Last, cardiolipin synthase catalyzes the synthesis of cardiolipin by transferring a phosphatidyl group from a second CDP-diacylglycerol to PG. It requires a divalent metal cation cofactor.

References
PMID 15057822, PMID 22673903, PMID 15489334, PMID 15632090